A KEGG organism pathway
Organism: Rhizobium sp. Pop5 (Prokaryotes > Bacteria > Alphaproteobacteria > Rhizobium)
Projected from a reference pathway through KEGG orthologs, so not all of it need apply to this organism.
Only part of this genome's gene assignments is listed here.

Genes:
- ffs (NE852_22360): signal recognition particle 4.5S RNA [K01983]
- secB (NE852_21735): preprotein translocase subunit SecB [K03071]
- secE (NE852_08360): preprotein translocase subunit SecE [K03073]
- secG (NE852_10710): preprotein translocase subunit SecG [K03075]
- secY (NE852_08530): preprotein translocase subunit SecY [K03076]
- lspA (NE852_02345): signal peptidase II [K03101; EC 3.4.23.36]
- ffh (NE852_20750): signal recognition particle subunit SRP54 [K03106; EC 3.6.5.4]
- tatB (NE852_09195): sec-independent protein translocase protein TatB [K03117]
- tatC (NE852_09200): sec-independent protein translocase protein TatC [K03118]
- yajC (NE852_09235): preprotein translocase subunit YajC [K03210]
- yidC (NE852_02540): YidC/Oxa1 family membrane protein insertase [K03217]
- secD (NE852_03790): SecD/SecF fusion protein [K12257]
- secDF (NE852_09240): SecD/SecF fusion protein [K12257]

The pathway described above: Protein export - Rhizobium sp. Pop5
KEGG pathway rhip03060
Class: Genetic Information Processing > Folding, sorting and degradation
